# Fatty acid metabolism - Proteiniclasticum sp. QWL-01
KEGG pathway proq01212
Organism: Proteiniclasticum sp. QWL-01 (Prokaryotes > Bacteria > Clostridia > Proteiniclasticum)
Projected from a reference pathway through KEGG orthologs, so not all of it need apply to this organism.
Only part of this genome's gene assignments is listed here.
Class: Pathway map

[Fatty acid biosynthesis, elongation (module M00083, complete in this genome)]
(1) Acetyl-[acyl-carrier protein] + Malonyl-[acyl-carrier protein] => Acetoacetyl-[acp]. Acetyl-[acyl-carrier protein] + Malonyl-[acyl-carrier protein] <=> Acetoacetyl-[acp] + CO2 + Acyl-carrier protein (R04355, EC 2.3.1.179). Catalysed by 3-oxoacyl-[acyl-carrier-protein] synthase II: fabF (P6M73_09080).
(2) Acetoacetyl-[acp] => (3R)-3-Hydroxybutanoyl-[acyl-carrier protein]. (3R)-3-Hydroxybutanoyl-[acyl-carrier protein] + NADP+ <=> Acetoacetyl-[acp] + NADPH + H+ (R04533, EC 1.1.1.100). Catalysed by 3-oxoacyl-[acyl-carrier protein] reductase: fabG (P6M73_09075), P6M73_09555.
(3) (3R)-3-Hydroxybutanoyl-[acyl-carrier protein] => But-2-enoyl-[acyl-carrier protein]. (3R)-3-Hydroxybutanoyl-[acyl-carrier protein] <=> But-2-enoyl-[acyl-carrier protein] + H2O (R04428, EC 4.2.1.59). Catalysed by 3-hydroxyacyl-[acyl-carrier-protein] dehydratase: fabZ (P6M73_09090).
(4) But-2-enoyl-[acyl-carrier protein] => Butyryl-[acp]. Butyryl-[acp] + NAD+ <=> But-2-enoyl-[acyl-carrier protein] + NADH + H+ (R04429, EC 1.3.1.9). Catalysed by enoyl-[acyl-carrier protein] reductase / trans-2-enoyl-CoA reductase (NAD+): fabV (P6M73_05665).
(5) Butyryl-[acp] + Malonyl-[acyl-carrier protein] => 3-Oxohexanoyl-[acp]. Butyryl-[acp] + Malonyl-[acyl-carrier protein] <=> 3-Oxohexanoyl-[acp] + CO2 + Acyl-carrier protein (R04952, EC 2.3.1.179). Catalysed by 3-oxoacyl-[acyl-carrier-protein] synthase II: fabF.
(6) 3-Oxohexanoyl-[acp] => (3R)-3-Hydroxyhexanoyl-[acyl-carrier protein]. (3R)-3-Hydroxyhexanoyl-[acyl-carrier protein] + NADP+ <=> 3-Oxohexanoyl-[acp] + NADPH + H+ (R04953, EC 1.1.1.100). Catalysed by 3-oxoacyl-[acyl-carrier protein] reductase: fabG, P6M73_09555.
(7) (3R)-3-Hydroxyhexanoyl-[acyl-carrier protein] => trans-Hex-2-enoyl-[acp]. (3R)-3-Hydroxyhexanoyl-[acyl-carrier protein] <=> trans-Hex-2-enoyl-[acp] + H2O (R04954, EC 4.2.1.59). Catalysed by 3-hydroxyacyl-[acyl-carrier-protein] dehydratase: fabZ.
(8) trans-Hex-2-enoyl-[acp] => Hexanoyl-[acp]. Hexanoyl-[acp] + NAD+ <=> trans-Hex-2-enoyl-[acp] + NADH + H+ (R04955, EC 1.3.1.9). Catalysed by enoyl-[acyl-carrier protein] reductase / trans-2-enoyl-CoA reductase (NAD+): fabV.
(9) Hexanoyl-[acp] + Malonyl-[acyl-carrier protein] => 3-Oxooctanoyl-[acp]. Hexanoyl-[acp] + Malonyl-[acyl-carrier protein] <=> 3-Oxooctanoyl-[acp] + CO2 + Acyl-carrier protein (R04957, EC 2.3.1.179). Catalysed by 3-oxoacyl-[acyl-carrier-protein] synthase II: fabF.
(10) 3-Oxooctanoyl-[acp] => (3R)-3-Hydroxyoctanoyl-[acyl-carrier protein]. (3R)-3-Hydroxyoctanoyl-[acyl-carrier protein] + NADP+ <=> 3-Oxooctanoyl-[acp] + NADPH + H+ (R04536, EC 1.1.1.100). Catalysed by 3-oxoacyl-[acyl-carrier protein] reductase: fabG, P6M73_09555.
(11) (3R)-3-Hydroxyoctanoyl-[acyl-carrier protein] => trans-Oct-2-enoyl-[acp]. (3R)-3-Hydroxyoctanoyl-[acyl-carrier protein] <=> trans-Oct-2-enoyl-[acp] + H2O (R04537, EC 4.2.1.59). Catalysed by 3-hydroxyacyl-[acyl-carrier-protein] dehydratase: fabZ.
(12) trans-Oct-2-enoyl-[acp] => Octanoyl-[acp]. Octanoyl-[acp] + NAD+ <=> trans-Oct-2-enoyl-[acp] + NADH + H+ (R04958, EC 1.3.1.9). Catalysed by enoyl-[acyl-carrier protein] reductase / trans-2-enoyl-CoA reductase (NAD+): fabV.
(13) Octanoyl-[acp] + Malonyl-[acyl-carrier protein] => 3-Oxodecanoyl-[acp]. Octanoyl-[acp] + Malonyl-[acyl-carrier protein] <=> 3-Oxodecanoyl-[acp] + CO2 + Acyl-carrier protein (R04960, EC 2.3.1.179). Catalysed by 3-oxoacyl-[acyl-carrier-protein] synthase II: fabF.
(14) 3-Oxodecanoyl-[acp] => (3R)-3-Hydroxydecanoyl-[acyl-carrier protein]. (3R)-3-Hydroxydecanoyl-[acyl-carrier protein] + NADP+ <=> 3-Oxodecanoyl-[acp] + NADPH (R04534, EC 1.1.1.100). Catalysed by 3-oxoacyl-[acyl-carrier protein] reductase: fabG, P6M73_09555.
(15) (3R)-3-Hydroxydecanoyl-[acyl-carrier protein] => trans-Dec-2-enoyl-[acp]. (3R)-3-Hydroxydecanoyl-[acyl-carrier protein] <=> trans-Dec-2-enoyl-[acp] + H2O (R04535, EC 4.2.1.59). Catalysed by 3-hydroxyacyl-[acyl-carrier-protein] dehydratase: fabZ.
(16) trans-Dec-2-enoyl-[acp] => Decanoyl-[acp]. Decanoyl-[acp] + NAD+ <=> trans-Dec-2-enoyl-[acp] + NADH + H+ (R04961, EC 1.3.1.9). Catalysed by enoyl-[acyl-carrier protein] reductase / trans-2-enoyl-CoA reductase (NAD+): fabV.
(17) Decanoyl-[acp] + Malonyl-[acyl-carrier protein] => 3-Oxododecanoyl-[acp]. Decanoyl-[acp] + Malonyl-[acyl-carrier protein] <=> 3-Oxododecanoyl-[acp] + CO2 + Acyl-carrier protein (R04963, EC 2.3.1.179). Catalysed by 3-oxoacyl-[acyl-carrier-protein] synthase II: fabF.
(18) 3-Oxododecanoyl-[acp] => (3R)-3-Hydroxydodecanoyl-[acyl-carrier protein]. (3R)-3-Hydroxydodecanoyl-[acyl-carrier protein] + NADP+ <=> 3-Oxododecanoyl-[acp] + NADPH + H+ (R04964, EC 1.1.1.100). Catalysed by 3-oxoacyl-[acyl-carrier protein] reductase: fabG, P6M73_09555.
(19) (3R)-3-Hydroxydodecanoyl-[acyl-carrier protein] => trans-Dodec-2-enoyl-[acp]. (3R)-3-Hydroxydodecanoyl-[acyl-carrier protein] <=> trans-Dodec-2-enoyl-[acp] + H2O (R04965, EC 4.2.1.59). Catalysed by 3-hydroxyacyl-[acyl-carrier-protein] dehydratase: fabZ.
(20) trans-Dodec-2-enoyl-[acp] => Dodecanoyl-[acyl-carrier protein]. Dodecanoyl-[acyl-carrier protein] + NAD+ <=> trans-Dodec-2-enoyl-[acp] + NADH + H+ (R04724, EC 1.3.1.9). Catalysed by enoyl-[acyl-carrier protein] reductase / trans-2-enoyl-CoA reductase (NAD+): fabV.
(21) Dodecanoyl-[acyl-carrier protein] + Malonyl-[acyl-carrier protein] => 3-Oxotetradecanoyl-[acp]. Dodecanoyl-[acyl-carrier protein] + Malonyl-[acyl-carrier protein] <=> 3-Oxotetradecanoyl-[acp] + CO2 + Acyl-carrier protein (R04726, EC 2.3.1.179). Catalysed by 3-oxoacyl-[acyl-carrier-protein] synthase II: fabF.
(22) 3-Oxotetradecanoyl-[acp] => (3R)-3-Hydroxytetradecanoyl-[acyl-carrier protein]. (3R)-3-Hydroxytetradecanoyl-[acyl-carrier protein] + NADP+ <=> 3-Oxotetradecanoyl-[acp] + NADPH + H+ (R04566, EC 1.1.1.100). Catalysed by 3-oxoacyl-[acyl-carrier protein] reductase: fabG, P6M73_09555.
(23) (3R)-3-Hydroxytetradecanoyl-[acyl-carrier protein] => trans-Tetradec-2-enoyl-[acp]. (3R)-3-Hydroxytetradecanoyl-[acyl-carrier protein] <=> trans-Tetradec-2-enoyl-[acp] + H2O (R04568, EC 4.2.1.59). Catalysed by 3-hydroxyacyl-[acyl-carrier-protein] dehydratase: fabZ.
(24) trans-Tetradec-2-enoyl-[acp] => Tetradecanoyl-[acp]. Tetradecanoyl-[acp] + NAD+ <=> trans-Tetradec-2-enoyl-[acp] + NADH + H+ (R04966, EC 1.3.1.9). Catalysed by enoyl-[acyl-carrier protein] reductase / trans-2-enoyl-CoA reductase (NAD+): fabV.
(25) Tetradecanoyl-[acp] + Malonyl-[acyl-carrier protein] => 3-Oxohexadecanoyl-[acp]. Tetradecanoyl-[acp] + Malonyl-[acyl-carrier protein] <=> 3-Oxohexadecanoyl-[acp] + CO2 + Acyl-carrier protein (R04968, EC 2.3.1.179). Catalysed by 3-oxoacyl-[acyl-carrier-protein] synthase II: fabF.
(26) 3-Oxohexadecanoyl-[acp] => (3R)-3-Hydroxypalmitoyl-[acyl-carrier protein]. (3R)-3-Hydroxypalmitoyl-[acyl-carrier protein] + NADP+ <=> 3-Oxohexadecanoyl-[acp] + NADPH + H+ (R04543, EC 1.1.1.100). Catalysed by 3-oxoacyl-[acyl-carrier protein] reductase: fabG, P6M73_09555.
(27) (3R)-3-Hydroxypalmitoyl-[acyl-carrier protein] => trans-Hexadec-2-enoyl-[acp]. (3R)-3-Hydroxypalmitoyl-[acyl-carrier protein] <=> trans-Hexadec-2-enoyl-[acp] + H2O (R04544, EC 4.2.1.59). Catalysed by 3-hydroxyacyl-[acyl-carrier-protein] dehydratase: fabZ.
(28) trans-Hexadec-2-enoyl-[acp] => Hexadecanoyl-[acp]. Hexadecanoyl-[acp] + NAD+ <=> trans-Hexadec-2-enoyl-[acp] + NADH + H+ (R04969, EC 1.3.1.9). Catalysed by enoyl-[acyl-carrier protein] reductase / trans-2-enoyl-CoA reductase (NAD+): fabV.

[Fatty acid biosynthesis, initiation (module M00082, complete in this genome)]
(1) Acetyl-CoA => Malonyl-CoA. ATP + Acetyl-CoA + HCO3- <=> ADP + Orthophosphate + Malonyl-CoA (R00742, EC 6.4.1.2). Catalysed by acetyl-CoA carboxylase, biotin carboxylase subunit: P6M73_09095; acetyl-CoA carboxylase carboxyl transferase subunit alpha: P6M73_09105; acetyl-CoA carboxylase carboxyl transferase subunit beta: accD (P6M73_09100); acetyl-CoA carboxylase biotin carboxyl carrier protein: P6M73_09085.
(2) Malonyl-CoA => Malonyl-[acyl-carrier protein]. Malonyl-CoA + Acyl-carrier protein <=> CoA + Malonyl-[acyl-carrier protein] (R01626, EC 2.3.1.39). Catalysed by [acyl-carrier-protein] S-malonyltransferase: P6M73_09070.
(3) From the substrate of step 1: Acetyl-CoA => Acetyl-[acyl-carrier protein]. Reaction R01624.
(4) Acetyl-[acyl-carrier protein] + Malonyl-[acyl-carrier protein] => Acetoacetyl-[acp]. Reaction R04355 (fabF), as in step 1 of module M00083.
- Alternative to steps 3-4: Acetyl-CoA + Malonyl-[acyl-carrier protein] => Acetoacetyl-[acp]. Acetyl-CoA + Malonyl-[acyl-carrier protein] <=> Acetoacetyl-[acp] + CoA + CO2 (R10707, EC 2.3.1.180). Catalysed by 3-oxoacyl-[acyl-carrier-protein] synthase III: P6M73_09060.

[Further reactions]
- Hexanoyl-CoA => trans-Hex-2-enoyl-CoA. Hexanoyl-CoA + FAD <=> trans-Hex-2-enoyl-CoA + FADH2 (R04751, EC 1.3.8.1). Catalysed by butyryl-CoA dehydrogenase: P6M73_04560.
- 3-Oxohexanoyl-CoA <=> Butanoyl-CoA + Acetyl-CoA. Acetyl-CoA + Butanoyl-CoA <=> CoA + 3-Oxohexanoyl-CoA (R01177, EC 2.3.1.9). Catalysed by acetyl-CoA C-acetyltransferase: P6M73_04555.
- Butanoyl-CoA <=> Crotonoyl-CoA. Butanoyl-CoA + FAD <=> FADH2 + Crotonoyl-CoA (R01175, EC 1.3.8.1). Catalysed by butyryl-CoA dehydrogenase: P6M73_04560.
- Acetoacetyl-CoA <=> Acetyl-CoA. 2 Acetyl-CoA <=> CoA + Acetoacetyl-CoA (R00238, EC 2.3.1.9). Catalysed by acetyl-CoA C-acetyltransferase: P6M73_04555.
- Hexadecanoyl-[acp] => 3-Oxostearoyl-[acp]. Hexadecanoyl-[acp] + Malonyl-[acyl-carrier protein] <=> 3-Oxostearoyl-[acp] + Acyl-carrier protein + CO2 (R07762, EC 2.3.1.179). Catalysed by 3-oxoacyl-[acyl-carrier-protein] synthase II: fabF.
- 3-Oxostearoyl-[acp] => (3R)-3-Hydroxyoctadecanoyl-[acyl-carrier protein]. 3-Oxostearoyl-[acp] + NADPH + H+ <=> (3R)-3-Hydroxyoctadecanoyl-[acyl-carrier protein] + NADP+ (R07763, EC 1.1.1.100). Catalysed by 3-oxoacyl-[acyl-carrier protein] reductase: fabG, P6M73_09555.
- (3R)-3-Hydroxyoctadecanoyl-[acyl-carrier protein] => (2E)-Octadecenoyl-[acp]. (3R)-3-Hydroxyoctadecanoyl-[acyl-carrier protein] <=> (2E)-Octadecenoyl-[acp] + H2O (R07764, EC 2.3.1.-, 4.2.1.-). Catalysed by 3-hydroxyacyl-[acyl-carrier-protein] dehydratase: fabZ.

[Modules complete in this genome]
- Fatty acid biosynthesis, initiation (M00082)
- Fatty acid biosynthesis, elongation (M00083)

[Related pathways]
- Citrate cycle (TCA cycle)
